Organism: Homo sapiens
Category: Metabolic

Steps
1. NADH + Dihydroxyacetone phosphate + Hydrogen Ion => NAD + Glycerol 3-phosphate; catalysed by Glycerol-3-phosphate dehydrogenase [NAD(+)], cytoplasmic (GPD1)
2. Docosanoyl-CoA + Glycerol 3-phosphate => Coenzyme A + LPA(22:0/0:0); catalysed by Glycerol-3-phosphate acyltransferase 1, mitochondrial (GPAM)
3. Docosanoyl-CoA + LPA(22:0/0:0) => Coenzyme A + PA(22:0/22:0); catalysed by 1-acyl-sn-glycerol-3-phosphate acyltransferase alpha (AGPAT1)
4. PA(22:0/22:0) + Water => DG(22:0/22:0/0:0) + Phosphate; catalysed by Phosphatidate phosphatase LPIN1 (LPIN1)
5. Nonadecanoyl-CoA + DG(22:0/22:0/0:0) => Coenzyme A + TG(22:0/22:0/19:0); catalysed by Diacylglycerol O-acyltransferase 1 (DGAT1)

Linked pathways
Glycolysis via Dihydroxyacetone phosphate

Proteins
Glycerol-3-phosphate acyltransferase 1, mitochondrial (GPAM, Q9HCL2); Glycerol-3-phosphate dehydrogenase [NAD(+)], cytoplasmic (GPD1, P21695); 1-acyl-sn-glycerol-3-phosphate acyltransferase alpha (AGPAT1, Q99943); Diacylglycerol O-acyltransferase 1 (DGAT1, O75907); Phosphatidate phosphatase LPIN1 (LPIN1, Q14693)

Metabolites
Coenzyme A; DG(22:0/22:0/0:0); Dihydroxyacetone phosphate; Docosanoyl-CoA; Glycerol 3-phosphate; Hydrogen Ion; LPA(22:0/0:0); NAD; NADH; Nonadecanoyl-CoA; PA(22:0/22:0); Phosphate; TG(22:0/22:0/19:0); Water

Summary
A triglyceride (TG, triacylglycerol, TAG, or triacylglyceride) is an ester derived from glycerol and three fatty acids. Triglycerides are the main constituents of body fat in humans and other animals, as well as vegetable fat. They are also present in the blood to enable the bidirectional transference of adipose fat and blood glucose from the liver, and are a major component of human skin oils. (Wikipedia) De novo biosynthesis of triglycerides is also known as the phosphatidic acid pathway, and it is mainly associated with the liver and adipose tissue. All membrane-localized enzymes are coloured dark green in the image. First, dihydroxyacetone phosphate (or glycerone phosphate) from glycolysis is used by the cytosolic enzyme glycerol-3-phosphate dehydrogenase [NAD(+)] to synthesize sn-glycerol 3-phosphate. Second, the mitochondrial outer membrane enzyme glycerol-3-phosphate acyltransferase esterifies an acyl-group to the sn-1 position of sn-glycerol 3-phosphate to form 1-acyl-sn-glycerol 3-phosphate (lysophosphatidic acid or LPA). The next three steps are localized to the endoplasmic reticulum membrane. The enzyme 1-acyl-sn-glycerol-3-phosphate acyltransferase converts LPA into phosphatidic acid (1,2-diacyl-sn-glycerol 3-phosphate) by esterifying an acyl-group to the sn-2 position of the glycerol backbone. Next, magnesium-dependent phosphatidate phosphatase catalyzes the conversion of phosphatidic acid into diacylglycerol. Last, the enzyme diacylglycerol O-acyltransferase synthesizes triacylglycerol from diacylglycerol and a fatty acyl-CoA.

References
PMID 18238778, PMID 21873652, PMID 16214399, PMID 8944226, PMID 24549054, PMID 7772607, PMID 14702039, PMID 17974005

Pathway: De Novo Triacylglycerol Biosynthesis TG(22:0/22:0/19:0) (SMP0026512, PW027387)